One subsystem of ecModel (SysBioChalmers/EnzymeConstrained_humanModels), a genome-scale metabolic model of Homo sapiens: 170 reactions and 41 genes.

- arginine + H+ → agmatine + CO2 in the mitochondria. HMR_4191 (EC 4.1.1.19), encoded by AZIN2.
- agmatine [mitochondria] + H2O [mitochondria] + 9.2593e-05 prot_Q9BSE5 [extracellular] → putrescine [mitochondria] + urea [mitochondria]. (No1), encoded by AGMAT.
- 4-methylthio-2-oxobutanoic acid + glutamine + 2 H+ → glutamate + methionine in the cytosol. HMR_8607, no gene assigned.
- CO2 [mitochondria] + H2O [mitochondria] + 6.6138e-11 prot_Q9Y2D0 [extracellular] → H+ [mitochondria] + HCO3- [mitochondria]. (No1), encoded by CA5B.
- H+ [cytosol] + SAM [cytosol] + 1.0265e-06 prot_P17707 [extracellular] → CO2 [cytosol] + S-adenosylmethioninamine [cytosol]. (No1), encoded by AMD1.
- putrescine [cytosol] + S-adenosylmethioninamine [cytosol] + 0.0001462 prot_P19623 [extracellular] → 5-methylthioadenosine [cytosol] + H+ [cytosol] + spermidine [cytosol]. (No1), encoded by SRM.
- 5-methylthioadenosine [cytosol] + Pi [cytosol] + 4.7081e-05 prot_Q13126 [extracellular] → adenine [cytosol] + methylthioribose-1p [cytosol]. (No1), encoded by MTAP.
- S-adenosylmethioninamine + spermidine → pmet_HMR_4077 in the cytosol. (arm), encoded by SMS or SRM.
- pmet_HMR_4077 [cytosol] + 8.6806e-06 prot_P52788 [extracellular] → 5-methylthioadenosine [cytosol] + H+ [cytosol] + spermine [cytosol]. (No1), encoded by SMS.
- H2O [cytosol] + O2 [cytosol] + spermine [cytosol] + 6.9444e-05 prot_P19801 [extracellular] → H+ [cytosol] + H2O2 [cytosol] + NH3 [cytosol] + spermine monoaldehyde [cytosol]. (No1), encoded by AOC1.
- H2O [cytosol] + O2 [cytosol] + spermine monoaldehyde [cytosol] + 6.9444e-05 prot_P19801 [extracellular] → H+ [cytosol] + H2O2 [cytosol] + NH3 [cytosol] + spermine dialdehyde [cytosol]. (No1), encoded by AOC1.
- acetyl-CoA + spermine → pmet_HMR_6929_REV in the cytosol. (reversible) (arm), encoded by SAT1 or SAT2.
- 5.5556e-05 prot_P21673 [extracellular] + pmet_HMR_6929_REV [cytosol] → CoA [cytosol] + H+ [cytosol] + N1-acetylspermine [cytosol]. (reversible) (No1), encoded by SAT1.
- acetyl-CoA + N1-acetylspermine → CoA + H+ + N1,N12-diacetylspermine in the cytosol. (reversible), no gene assigned.
- CoA + H+ + N1,N12-diacetylspermine → acetyl-CoA + N1-acetylspermine in the cytosol. HMR_6956, no gene assigned.
- acetyl-CoA + putrescine → pmet_HMR_8603 in the cytosol. (arm), encoded by SAT1 or SAT2.
- 0.00032375 prot_P21673 [extracellular] + pmet_HMR_8603 [cytosol] → CoA [cytosol] + H+ [cytosol] + N-acetylputrescine [cytosol]. (No1), encoded by SAT1.
- H2O + N-acetylputrescine + O2 → pmet_HMR_8604 in the cytosol. (arm), encoded by AOC1 or MAOB or MAOA.
- 6.9444e-05 prot_P19801 [extracellular] + pmet_HMR_8604 [cytosol] → H+ [cytosol] + H2O2 [cytosol] + N4-acetylaminobutanal [cytosol] + NH3 [cytosol]. (No1), encoded by AOC1.
- H2O + N4-acetylaminobutanal + NAD+ → pmet_HMR_8605 in the cytosol. (arm), encoded by ALDH3A2 or ALDH2 or ALDH1B1 or ALDH9A1 or ALDH7A1.
- 7.9365e-05 prot_P51648 [extracellular] + pmet_HMR_8605 [cytosol] → 4-acetamidobutanoate [cytosol] + 2 H+ [cytosol] + NADH [cytosol]. (No1), encoded by ALDH3A2.
- 7.9365e-05 prot_P05091 [extracellular] + pmet_HMR_8605 [cytosol] → 4-acetamidobutanoate [cytosol] + 2 H+ [cytosol] + NADH [cytosol]. (No2), encoded by ALDH2.
- 7.9365e-05 prot_P30837 [extracellular] + pmet_HMR_8605 [cytosol] → 4-acetamidobutanoate [cytosol] + 2 H+ [cytosol] + NADH [cytosol]. (No3), encoded by ALDH1B1.
- 7.9365e-05 prot_P49189 [extracellular] + pmet_HMR_8605 [cytosol] → 4-acetamidobutanoate [cytosol] + 2 H+ [cytosol] + NADH [cytosol]. (No4), encoded by ALDH9A1.
- 7.9365e-05 prot_P49419 [extracellular] + pmet_HMR_8605 [cytosol] → 4-acetamidobutanoate [cytosol] + 2 H+ [cytosol] + NADH [cytosol]. (No5), encoded by ALDH7A1.
- pmet_HMR_8604 [cytosol] + 5.144e-05 prot_P27338 [extracellular] → H+ [cytosol] + H2O2 [cytosol] + N4-acetylaminobutanal [cytosol] + NH3 [cytosol]. (No2), encoded by MAOB.
- pmet_HMR_8604 [cytosol] + 5.144e-05 prot_P21397 [extracellular] → H+ [cytosol] + H2O2 [cytosol] + N4-acetylaminobutanal [cytosol] + NH3 [cytosol]. (No3), encoded by MAOA.
- 0.00032375 prot_Q96F10 [extracellular] + pmet_HMR_8603 [cytosol] → CoA [cytosol] + H+ [cytosol] + N-acetylputrescine [cytosol]. (No2), encoded by SAT2.
- acetyl-CoA + spermidine → pmet_HMR_6938_REV in the cytosol. (reversible) (arm), encoded by SAT1 or SAT2.
- 3.1928e-05 prot_P21673 [extracellular] + pmet_HMR_6938_REV [cytosol] → CoA [cytosol] + H+ [cytosol] + N1-acetylspermidine [cytosol]. (reversible) (No1), encoded by SAT1.
- CoA + H+ + N1-acetylspermidine → pmet_HMR_6938 in the cytosol. (arm), encoded by SAT1 or SAT2.
- 4.9383e-06 prot_P21673 [extracellular] + pmet_HMR_6938 [cytosol] → acetyl-CoA [cytosol] + spermidine [cytosol]. (No1), encoded by SAT1.
- H2O [cytosol] + O2 [cytosol] + spermidine [cytosol] + 2.4757e-08 prot_P19801 [extracellular] → H+ [cytosol] + H2O2 [cytosol] + NH3 [cytosol] + spermidine monoaldehyde 1 [cytosol]. (No1), encoded by AOC1.
- H2O [cytosol] + O2 [cytosol] + spermidine monoaldehyde 1 [cytosol] + 6.9444e-05 prot_P19801 [extracellular] → H+ [cytosol] + H2O2 [cytosol] + NH3 [cytosol] + spermidine dialdehyde [cytosol]. (No1), encoded by AOC1.
- H2O [cytosol] + O2 [cytosol] + spermidine [cytosol] + 2.4757e-08 prot_P19801 [extracellular] → H+ [cytosol] + H2O2 [cytosol] + NH3 [cytosol] + spermidine monoaldehyde 2 [cytosol]. (No1), encoded by AOC1.
- H2O [cytosol] + O2 [cytosol] + spermidine monoaldehyde 2 [cytosol] + 6.9444e-05 prot_P19801 [extracellular] → H+ [cytosol] + H2O2 [cytosol] + NH3 [cytosol] + spermidine dialdehyde [cytosol]. (No1), encoded by AOC1.
- NAD+ [cytosol] + spermidine [cytosol] + 0.018519 prot_P49366 [extracellular] → dehydrospermidine [cytosol] + H+ [cytosol] + NADH [cytosol]. (reversible) (No1), encoded by DHPS.
- dehydrospermidine [cytosol] + H+ [cytosol] + NADH [cytosol] + 0.005848 prot_P49366 [extracellular] → NAD+ [cytosol] + spermidine [cytosol]. (No1), encoded by DHPS.
- dehydrospermidine [cytosol] + 0.005848 prot_P49366 [extracellular] → 1,3-diaminopropane [cytosol] + 1-pyrroline [cytosol]. (reversible) (No1), encoded by DHPS.
- 1,3-diaminopropane [cytosol] + 1-pyrroline [cytosol] + 0.005848 prot_P49366 [extracellular] → dehydrospermidine [cytosol]. (No1), encoded by DHPS.
- 4.9383e-06 prot_Q96F10 [extracellular] + pmet_HMR_6938 [cytosol] → acetyl-CoA [cytosol] + spermidine [cytosol]. (No2), encoded by SAT2.
- H2O + N1-acetylspermidine + O2 → pmet_HMR_6961 in the cytosol. (arm), encoded by SMOX or PAOX.
- 4.0611e-07 prot_Q9NWM0 [extracellular] + pmet_HMR_6961 [cytosol] → acetamidopropanal [cytosol] + H2O2 [cytosol] + putrescine [cytosol]. (No1), encoded by SMOX.
- H2O [cytosol] + O2 [cytosol] + putrescine [cytosol] + 9.7466e-09 prot_P19801 [extracellular] → 4-aminobutanal [cytosol] + H+ [cytosol] + H2O2 [cytosol] + NH3 [cytosol]. (No1), encoded by AOC1.
- 1.8519e-05 prot_Q6QHF9 [extracellular] + pmet_HMR_6961 [cytosol] → acetamidopropanal [cytosol] + H2O2 [cytosol] + putrescine [cytosol]. (No2), encoded by PAOX.
- 3.1928e-05 prot_Q96F10 [extracellular] + pmet_HMR_6938_REV [cytosol] → CoA [cytosol] + H+ [cytosol] + N1-acetylspermidine [cytosol]. (reversible) (No2), encoded by SAT2.
- CoA + H+ + N1-acetylspermine → pmet_HMR_6929 in the cytosol. (arm), encoded by SAT1 or SAT2.
- 0.0023148 prot_P21673 [extracellular] + pmet_HMR_6929 [cytosol] → acetyl-CoA [cytosol] + spermine [cytosol]. (No1), encoded by SAT1.
- 0.0023148 prot_Q96F10 [extracellular] + pmet_HMR_6929 [cytosol] → acetyl-CoA [cytosol] + spermine [cytosol]. (No2), encoded by SAT2.
- H2O + N1-acetylspermine + O2 → pmet_HMR_6958 in the cytosol. (arm), encoded by SMOX or PAOX.
- pmet_HMR_6958 [cytosol] + 0.00099206 prot_Q9NWM0 [extracellular] → acetamidopropanal [cytosol] + H2O2 [cytosol] + spermidine [cytosol]. (No1), encoded by SMOX.
- pmet_HMR_6958 [cytosol] + 8.7627e-06 prot_Q6QHF9 [extracellular] → acetamidopropanal [cytosol] + H2O2 [cytosol] + spermidine [cytosol]. (No2), encoded by PAOX.
- H2O + N1,N12-diacetylspermine + O2 → pmet_HMR_6963 in the cytosol. (arm), encoded by SMOX or PAOX.
- 3.6792e-05 prot_Q9NWM0 [extracellular] + pmet_HMR_6963 [cytosol] → acetamidopropanal [cytosol] + H2O2 [cytosol] + N1-acetylspermidine [cytosol]. (No1), encoded by SMOX.
- 8.7627e-06 prot_Q6QHF9 [extracellular] + pmet_HMR_6963 [cytosol] → acetamidopropanal [cytosol] + H2O2 [cytosol] + N1-acetylspermidine [cytosol]. (No2), encoded by PAOX.
- 5.5556e-05 prot_Q96F10 [extracellular] + pmet_HMR_6929_REV [cytosol] → CoA [cytosol] + H+ [cytosol] + N1-acetylspermine [cytosol]. (reversible) (No2), encoded by SAT2.
- 0.0001462 prot_P19623 [extracellular] + pmet_HMR_4077 [cytosol] → 5-methylthioadenosine [cytosol] + H+ [cytosol] + spermine [cytosol]. (No2), encoded by SRM.
- H+ + ornithine + 3.5704e-06 prot_P11926 → CO2 + putrescine in the extracellular. (No1), encoded by ODC1.
- H2O + O2 + putrescine + 9.7466e-09 prot_P19801 → 4-aminobutanal + H+ + H2O2 + NH3 in the extracellular. (No1), encoded by AOC1.
- H2O + O2 + spermine + 6.9444e-05 prot_P19801 → H+ + H2O2 + NH3 + spermine monoaldehyde in the extracellular. (No1), encoded by AOC1.
- H2O + O2 + spermine monoaldehyde + 6.9444e-05 prot_P19801 → H+ + H2O2 + NH3 + spermine dialdehyde in the extracellular. (No1), encoded by AOC1.
- H2O + O2 + spermidine + 2.4757e-08 prot_P19801 → H+ + H2O2 + NH3 + spermidine monoaldehyde 1 in the extracellular. (No1), encoded by AOC1.
- H2O + O2 + spermidine monoaldehyde 1 + 6.9444e-05 prot_P19801 → H+ + H2O2 + NH3 + spermidine dialdehyde in the extracellular. (No1), encoded by AOC1.
- H2O + O2 + spermidine + 2.4757e-08 prot_P19801 → H+ + H2O2 + NH3 + spermidine monoaldehyde 2 in the extracellular. (No1), encoded by AOC1.
- H2O + O2 + spermidine monoaldehyde 2 + 6.9444e-05 prot_P19801 → H+ + H2O2 + NH3 + spermidine dialdehyde in the extracellular. (No1), encoded by AOC1.
- arginine [mitochondria] + H2O [mitochondria] + 2.4539e-07 prot_P78540 [extracellular] → ornithine [mitochondria] + urea [mitochondria]. (No1), encoded by ARG2.
- AKG [mitochondria] + ornithine [mitochondria] + 2.8534e-06 prot_P04181 [extracellular] → glutamate [mitochondria] + L-glutamate 5-semialdehyde [mitochondria]. (No1), encoded by OAT.
- glutamate [mitochondria] + 2 H+ [mitochondria] + NADH [mitochondria] + 2.3148e-05 prot_P30038 [extracellular] → H2O [mitochondria] + L-glutamate 5-semialdehyde [mitochondria] + NAD+ [mitochondria]. (No1), encoded by ALDH4A1.
- H2O [mitochondria] + L-glutamate 5-semialdehyde [mitochondria] + NAD+ [mitochondria] + 2.3148e-05 prot_P30038 [extracellular] → glutamate [mitochondria] + 2 H+ [mitochondria] + NADH [mitochondria]. (reversible) (No1), encoded by ALDH4A1.
- ATP [mitochondria] + glutamate [mitochondria] + 3.1271e-06 prot_P54886 [extracellular] → ADP [mitochondria] + glutamyl-5-phosphate [mitochondria]. (No1), encoded by ALDH18A1.
- glutamyl-5-phosphate [mitochondria] + H+ [mitochondria] + NADPH [mitochondria] + 3.1271e-06 prot_P54886 [extracellular] → L-glutamate 5-semialdehyde [mitochondria] + NADP+ [mitochondria] + Pi [mitochondria]. (No1), encoded by ALDH18A1.
- glutamate [mitochondria] + L-glutamate 5-semialdehyde [mitochondria] + 2.8534e-06 prot_P04181 [extracellular] → AKG [mitochondria] + ornithine [mitochondria]. (reversible) (No1), encoded by OAT.
- AKG + O2 + proline → pmet_HMR_4777 in the mitochondria. (arm), encoded by P4HA2 or P4HA1.
- 3.5613e-05 prot_O15460 [extracellular] + pmet_HMR_4777 [mitochondria] → CO2 [mitochondria] + succinate [mitochondria] + trans-4-hydroxy-L-proline [mitochondria]. (No1), encoded by P4HA2.
- NAD+ + trans-4-hydroxy-L-proline → pmet_HMR_4779 in the mitochondria. (arm), encoded by PYCR3 or PYCR2 or PYCR1.
- 1.2742e-06 prot_Q53H96 [extracellular] + pmet_HMR_4779 [mitochondria] → 2 H+ [mitochondria] + L-1-pyrroline-3-hydroxy-5-carboxylate [mitochondria] + NADH [mitochondria]. (No1), encoded by PYCR3.
- 2 H2O [mitochondria] + L-1-pyrroline-3-hydroxy-5-carboxylate [mitochondria] + NAD+ [mitochondria] + 2.3148e-05 prot_P30038 [extracellular] → H+ [mitochondria] + L-erythro-4-hydroxyglutamate [mitochondria] + NADH [mitochondria]. (No1), encoded by ALDH4A1.
- AKG + L-erythro-4-hydroxyglutamate → pmet_HMR_4786 in the mitochondria. (arm), encoded by GOT1 or GOT2.
- 8.6266e-07 prot_P17174 [extracellular] + pmet_HMR_4786 [mitochondria] → 4-hydroxy-2-oxoglutarate [mitochondria] + glutamate [mitochondria]. (No1), encoded by GOT1.
- acetyl-CoA [mitochondria] + glutamate [mitochondria] + 7.2117e-05 prot_Q8N159 [extracellular] → CoA [mitochondria] + H+ [mitochondria] + N-acetyl-L-glutamate [mitochondria]. (No1), encoded by NAGS.
- 6.3131e-07 prot_P00505 [extracellular] + pmet_HMR_4786 [mitochondria] → 4-hydroxy-2-oxoglutarate [mitochondria] + glutamate [mitochondria]. (No2), encoded by GOT2.
- 2 H+ [mitochondria] + L-erythro-4-hydroxyglutamate [mitochondria] + NADH [mitochondria] + 2.3148e-05 prot_P30038 [extracellular] → H2O [mitochondria] + L-4-hydroxyglutamate semialdehyde [mitochondria] + NAD+ [mitochondria]. (No1), encoded by ALDH4A1.
- L-4-hydroxyglutamate semialdehyde [mitochondria] + 2.3148e-05 prot_P30038 [extracellular] → H+ [mitochondria] + H2O [mitochondria] + L-1-pyrroline-3-hydroxy-5-carboxylate [mitochondria]. (reversible) (No1), encoded by ALDH4A1.
- 2 H2O [mitochondria] + L-1-pyrroline-3-hydroxy-5-carboxylate [mitochondria] + NADP+ [mitochondria] + 9.2593e-05 prot_P30038 [extracellular] → H+ [mitochondria] + L-erythro-4-hydroxyglutamate [mitochondria] + NADPH [mitochondria]. (No1), encoded by ALDH4A1.
- L-erythro-4-hydroxyglutamate [mitochondria] + OAA [mitochondria] + 6.3131e-07 prot_P00505 [extracellular] → 4-hydroxy-2-oxoglutarate [mitochondria] + aspartate [mitochondria]. (No1), encoded by GOT2.
- H+ [mitochondria] + H2O [mitochondria] + L-1-pyrroline-3-hydroxy-5-carboxylate [mitochondria] + 2.3148e-05 prot_P30038 [extracellular] → L-4-hydroxyglutamate semialdehyde [mitochondria]. (No1), encoded by ALDH4A1.
- H2O [mitochondria] + L-4-hydroxyglutamate semialdehyde [mitochondria] + NAD+ [mitochondria] + 2.3148e-05 prot_P30038 [extracellular] → 2 H+ [mitochondria] + L-erythro-4-hydroxyglutamate [mitochondria] + NADH [mitochondria]. (reversible) (No1), encoded by ALDH4A1.
- 1.2742e-06 prot_Q96C36 [extracellular] + pmet_HMR_4779 [mitochondria] → 2 H+ [mitochondria] + L-1-pyrroline-3-hydroxy-5-carboxylate [mitochondria] + NADH [mitochondria]. (No2), encoded by PYCR2.
- 1.2742e-06 prot_P32322 [extracellular] + pmet_HMR_4779 [mitochondria] → 2 H+ [mitochondria] + L-1-pyrroline-3-hydroxy-5-carboxylate [mitochondria] + NADH [mitochondria]. (No3), encoded by PYCR1.
- NADP+ + trans-4-hydroxy-L-proline → pmet_HMR_4781 in the mitochondria. (arm), encoded by PYCR3 or PYCR2 or PYCR1.
- 5.0505e-06 prot_Q53H96 [extracellular] + pmet_HMR_4781 [mitochondria] → 2 H+ [mitochondria] + L-1-pyrroline-3-hydroxy-5-carboxylate [mitochondria] + NADPH [mitochondria]. (No1), encoded by PYCR3.
- 5.0505e-06 prot_Q96C36 [extracellular] + pmet_HMR_4781 [mitochondria] → 2 H+ [mitochondria] + L-1-pyrroline-3-hydroxy-5-carboxylate [mitochondria] + NADPH [mitochondria]. (No2), encoded by PYCR2.
- 5.0505e-06 prot_P32322 [extracellular] + pmet_HMR_4781 [mitochondria] → 2 H+ [mitochondria] + L-1-pyrroline-3-hydroxy-5-carboxylate [mitochondria] + NADPH [mitochondria]. (No3), encoded by PYCR1.
- 3.5613e-05 prot_P13674 [extracellular] + pmet_HMR_4777 [mitochondria] → CO2 [mitochondria] + succinate [mitochondria] + trans-4-hydroxy-L-proline [mitochondria]. (No2), encoded by P4HA1.
- L-glutamate 5-semialdehyde [mitochondria] + 3.9683e-05 prot_P30038 [extracellular] → 1-pyrroline-5-carboxylate [mitochondria] + H+ [mitochondria] + H2O [mitochondria]. (reversible) (No1), encoded by ALDH4A1.
- 1-pyrroline-5-carboxylate [mitochondria] + H+ [mitochondria] + H2O [mitochondria] + 0.00018519 prot_P30038 [extracellular] → L-glutamate 5-semialdehyde [mitochondria]. (No1), encoded by ALDH4A1.
- 1-pyrroline-5-carboxylate + 2 H+ + NADH → pmet_HMR_3837 in the mitochondria. (arm), encoded by PYCR3 or PYCR2 or PYCR1.
- 1.2742e-06 prot_Q53H96 [extracellular] + pmet_HMR_3837 [mitochondria] → NAD+ [mitochondria] + proline [mitochondria]. (No1), encoded by PYCR3.
- FAD [mitochondria] + proline [mitochondria] + 8.2919e-06 prot_O43272 [extracellular] → 1-pyrroline-5-carboxylate [mitochondria] + FADH2 [mitochondria] + H+ [mitochondria]. (No1), encoded by PRODH.
- 1-pyrroline-5-carboxylate [mitochondria] + H+ [mitochondria] + ubiquinol [mitochondria] + 8.2919e-06 prot_O43272 [extracellular] → proline [mitochondria] + ubiquinone [mitochondria]. (No1), encoded by PRODH.
- proline [mitochondria] + ubiquinone [mitochondria] + 8.2919e-06 prot_O43272 [extracellular] → 1-pyrroline-5-carboxylate [mitochondria] + H+ [mitochondria] + ubiquinol [mitochondria]. (reversible) (No1), encoded by PRODH.
- 1-pyrroline-5-carboxylate + 2 H+ + NADPH → pmet_HMR_8609 in the mitochondria. (arm), encoded by PYCR3 or PYCR2 or PYCR1.
- 3.7538e-06 prot_Q53H96 [extracellular] + pmet_HMR_8609 [mitochondria] → NADP+ [mitochondria] + proline [mitochondria]. (No1), encoded by PYCR3.
- 3.7538e-06 prot_Q96C36 [extracellular] + pmet_HMR_8609 [mitochondria] → NADP+ [mitochondria] + proline [mitochondria]. (No2), encoded by PYCR2.
- 3.7538e-06 prot_P32322 [extracellular] + pmet_HMR_8609 [mitochondria] → NADP+ [mitochondria] + proline [mitochondria]. (No3), encoded by PYCR1.
- 1.2742e-06 prot_Q96C36 [extracellular] + pmet_HMR_3837 [mitochondria] → NAD+ [mitochondria] + proline [mitochondria]. (No2), encoded by PYCR2.
- 1.2742e-06 prot_P32322 [extracellular] + pmet_HMR_3837 [mitochondria] → NAD+ [mitochondria] + proline [mitochondria]. (No3), encoded by PYCR1.
- CoA + H+ + N1,N12-diacetylspermine → acetyl-CoA + N1-acetylspermine in the peroxisome. HMR_6957, no gene assigned.
- acetyl-CoA + N1-acetylspermine → CoA + H+ + N1,N12-diacetylspermine in the peroxisome. (reversible), no gene assigned.
- H2O + N1,N12-diacetylspermine + O2 → pmet_HMR_6964 in the peroxisome. (arm), encoded by SMOX or PAOX.
- 3.6792e-05 prot_Q9NWM0 [extracellular] + pmet_HMR_6964 [peroxisome] → acetamidopropanal [peroxisome] + H2O2 [peroxisome] + N1-acetylspermidine [peroxisome]. (No1), encoded by SMOX.
- CoA + H+ + N1-acetylspermidine → pmet_HMR_6939 in the peroxisome. (arm), encoded by SAT1 or SAT2.
- 4.9383e-06 prot_P21673 [extracellular] + pmet_HMR_6939 [peroxisome] → acetyl-CoA [peroxisome] + spermidine [peroxisome]. (No1), encoded by SAT1.
- acetyl-CoA + spermine → pmet_HMR_6930_REV in the peroxisome. (reversible) (arm), encoded by SAT1 or SAT2.
- 5.5556e-05 prot_P21673 [extracellular] + pmet_HMR_6930_REV [peroxisome] → CoA [peroxisome] + H+ [peroxisome] + N1-acetylspermine [peroxisome]. (reversible) (No1), encoded by SAT1.
- CoA + H+ + N1-acetylspermine → pmet_HMR_6930 in the peroxisome. (arm), encoded by SAT1 or SAT2.
- 0.0023148 prot_P21673 [extracellular] + pmet_HMR_6930 [peroxisome] → acetyl-CoA [peroxisome] + spermine [peroxisome]. (No1), encoded by SAT1.
- acetyl-CoA + spermidine → pmet_HMR_6939_REV in the peroxisome. (reversible) (arm), encoded by SAT1 or SAT2.
- 3.1928e-05 prot_P21673 [extracellular] + pmet_HMR_6939_REV [peroxisome] → CoA [peroxisome] + H+ [peroxisome] + N1-acetylspermidine [peroxisome]. (reversible) (No1), encoded by SAT1.
- 3.1928e-05 prot_Q96F10 [extracellular] + pmet_HMR_6939_REV [peroxisome] → CoA [peroxisome] + H+ [peroxisome] + N1-acetylspermidine [peroxisome]. (reversible) (No2), encoded by SAT2.
- H2O [peroxisome] + O2 [peroxisome] + spermine [peroxisome] + 6.9444e-05 prot_P19801 [extracellular] → H+ [peroxisome] + H2O2 [peroxisome] + NH3 [peroxisome] + spermine monoaldehyde [peroxisome]. (No1), encoded by AOC1.
- H2O [peroxisome] + O2 [peroxisome] + spermine monoaldehyde [peroxisome] + 6.9444e-05 prot_P19801 [extracellular] → H+ [peroxisome] + H2O2 [peroxisome] + NH3 [peroxisome] + spermine dialdehyde [peroxisome]. (No1), encoded by AOC1.
- 0.0023148 prot_Q96F10 [extracellular] + pmet_HMR_6930 [peroxisome] → acetyl-CoA [peroxisome] + spermine [peroxisome]. (No2), encoded by SAT2.
- H2O + N1-acetylspermine + O2 → pmet_HMR_6959 in the peroxisome. (arm), encoded by SMOX or PAOX.
- 0.00099206 prot_Q9NWM0 [extracellular] + pmet_HMR_6959 [peroxisome] → acetamidopropanal [peroxisome] + H2O2 [peroxisome] + spermidine [peroxisome]. (No1), encoded by SMOX.
- H2O [peroxisome] + O2 [peroxisome] + spermidine [peroxisome] + 2.4757e-08 prot_P19801 [extracellular] → H+ [peroxisome] + H2O2 [peroxisome] + NH3 [peroxisome] + spermidine monoaldehyde 1 [peroxisome]. (No1), encoded by AOC1.
- H2O [peroxisome] + O2 [peroxisome] + spermidine monoaldehyde 1 [peroxisome] + 6.9444e-05 prot_P19801 [extracellular] → H+ [peroxisome] + H2O2 [peroxisome] + NH3 [peroxisome] + spermidine dialdehyde [peroxisome]. (No1), encoded by AOC1.
- H2O [peroxisome] + O2 [peroxisome] + spermidine [peroxisome] + 2.4757e-08 prot_P19801 [extracellular] → H+ [peroxisome] + H2O2 [peroxisome] + NH3 [peroxisome] + spermidine monoaldehyde 2 [peroxisome]. (No1), encoded by AOC1.
- H2O [peroxisome] + O2 [peroxisome] + spermidine monoaldehyde 2 [peroxisome] + 6.9444e-05 prot_P19801 [extracellular] → H+ [peroxisome] + H2O2 [peroxisome] + NH3 [peroxisome] + spermidine dialdehyde [peroxisome]. (No1), encoded by AOC1.
- 8.7627e-06 prot_Q6QHF9 [extracellular] + pmet_HMR_6959 [peroxisome] → acetamidopropanal [peroxisome] + H2O2 [peroxisome] + spermidine [peroxisome]. (No2), encoded by PAOX.
- 5.5556e-05 prot_Q96F10 [extracellular] + pmet_HMR_6930_REV [peroxisome] → CoA [peroxisome] + H+ [peroxisome] + N1-acetylspermine [peroxisome]. (reversible) (No2), encoded by SAT2.
- 4.9383e-06 prot_Q96F10 [extracellular] + pmet_HMR_6939 [peroxisome] → acetyl-CoA [peroxisome] + spermidine [peroxisome]. (No2), encoded by SAT2.
- 8.7627e-06 prot_Q6QHF9 [extracellular] + pmet_HMR_6964 [peroxisome] → acetamidopropanal [peroxisome] + H2O2 [peroxisome] + N1-acetylspermidine [peroxisome]. (No2), encoded by PAOX.
- arginine [cytosol] + H2O [cytosol] + 2.4539e-07 prot_P78540 [extracellular] → ornithine [cytosol] + urea [cytosol]. (No1), encoded by ARG2.
- H+ [cytosol] + ornithine [cytosol] + 3.5704e-06 prot_P11926 [extracellular] → CO2 [cytosol] + putrescine [cytosol]. (No1), encoded by ODC1.
- acetate [cytosol] + ornithine [cytosol] + 1.5694e-06 prot_Q03154 [extracellular] → H2O [cytosol] + N-acetylornithine [cytosol]. (reversible) (No1), encoded by ACY1.
- H2O [cytosol] + N-acetylornithine [cytosol] + 1.5694e-06 prot_Q03154 [extracellular] → acetate [cytosol] + ornithine [cytosol]. (No1), encoded by ACY1.
- 1-pyrroline-5-carboxylate [cytosol] + H+ [cytosol] + H2O [cytosol] + 0.00018519 prot_P30038 [extracellular] → L-glutamate 5-semialdehyde [cytosol]. (No1), encoded by ALDH4A1.
- L-glutamate 5-semialdehyde [cytosol] + 3.9683e-05 prot_P30038 [extracellular] → 1-pyrroline-5-carboxylate [cytosol] + H+ [cytosol] + H2O [cytosol]. (reversible) (No1), encoded by ALDH4A1.
- 1-pyrroline-5-carboxylate + 2 H+ + NADPH → pmet_HMR_3833 in the cytosol. (arm), encoded by PYCR3 or PYCR2 or PYCR1.
- pmet_HMR_3833 [cytosol] + 3.7538e-06 prot_Q53H96 [extracellular] → NADP+ [cytosol] + proline [cytosol]. (No1), encoded by PYCR3.
- AKG + O2 + proline → pmet_HMR_4776 in the cytosol. (arm), encoded by P4HA2 or P4HA1.
- pmet_HMR_4776 [cytosol] + 3.5613e-05 prot_O15460 [extracellular] → CO2 [cytosol] + succinate [cytosol] + trans-4-hydroxy-L-proline [cytosol]. (No1), encoded by P4HA2.
- NAD+ + trans-4-hydroxy-L-proline → pmet_HMR_4778 in the cytosol. (arm), encoded by PYCR3 or PYCR2 or PYCR1.
- 1.2742e-06 prot_Q53H96 [extracellular] + pmet_HMR_4778 [cytosol] → 2 H+ [cytosol] + L-1-pyrroline-3-hydroxy-5-carboxylate [cytosol] + NADH [cytosol]. (No1), encoded by PYCR3.
- 1.2742e-06 prot_Q96C36 [extracellular] + pmet_HMR_4778 [cytosol] → 2 H+ [cytosol] + L-1-pyrroline-3-hydroxy-5-carboxylate [cytosol] + NADH [cytosol]. (No2), encoded by PYCR2.
- 1.2742e-06 prot_P32322 [extracellular] + pmet_HMR_4778 [cytosol] → 2 H+ [cytosol] + L-1-pyrroline-3-hydroxy-5-carboxylate [cytosol] + NADH [cytosol]. (No3), encoded by PYCR1.
- NADP+ + trans-4-hydroxy-L-proline → pmet_HMR_4780 in the cytosol. (arm), encoded by PYCR3 or PYCR2 or PYCR1.
- 5.0505e-06 prot_Q53H96 [extracellular] + pmet_HMR_4780 [cytosol] → 2 H+ [cytosol] + L-1-pyrroline-3-hydroxy-5-carboxylate [cytosol] + NADPH [cytosol]. (No1), encoded by PYCR3.
- 5.0505e-06 prot_Q96C36 [extracellular] + pmet_HMR_4780 [cytosol] → 2 H+ [cytosol] + L-1-pyrroline-3-hydroxy-5-carboxylate [cytosol] + NADPH [cytosol]. (No2), encoded by PYCR2.
- 5.0505e-06 prot_P32322 [extracellular] + pmet_HMR_4780 [cytosol] → 2 H+ [cytosol] + L-1-pyrroline-3-hydroxy-5-carboxylate [cytosol] + NADPH [cytosol]. (No3), encoded by PYCR1.
- pmet_HMR_4776 [cytosol] + 3.5613e-05 prot_P13674 [extracellular] → CO2 [cytosol] + succinate [cytosol] + trans-4-hydroxy-L-proline [cytosol]. (No2), encoded by P4HA1.
- pmet_HMR_3833 [cytosol] + 3.7538e-06 prot_Q96C36 [extracellular] → NADP+ [cytosol] + proline [cytosol]. (No2), encoded by PYCR2.
- pmet_HMR_3833 [cytosol] + 3.7538e-06 prot_P32322 [extracellular] → NADP+ [cytosol] + proline [cytosol]. (No3), encoded by PYCR1.
- 1-pyrroline-5-carboxylate + 2 H+ + NADH → pmet_HMR_3835 in the cytosol. (arm), encoded by PYCR3 or PYCR2 or PYCR1.
- 1.2742e-06 prot_Q53H96 [extracellular] + pmet_HMR_3835 [cytosol] → NAD+ [cytosol] + proline [cytosol]. (No1), encoded by PYCR3.
- 1.2742e-06 prot_Q96C36 [extracellular] + pmet_HMR_3835 [cytosol] → NAD+ [cytosol] + proline [cytosol]. (No2), encoded by PYCR2.
- 1.2742e-06 prot_P32322 [extracellular] + pmet_HMR_3835 [cytosol] → NAD+ [cytosol] + proline [cytosol]. (No3), encoded by PYCR1.
- 2 N-(omega)-hydroxyarginine [cytosol] + NADPH [cytosol] + 2 O2 [cytosol] + 1.177e-05 prot_P29474 [extracellular] → 2 citrulline [cytosol] + H+ [cytosol] + 2 H2O [cytosol] + NADP+ [cytosol] + 2 NO [cytosol]. (No1), encoded by NOS3.
- arginine [cytosol] + H+ [cytosol] + NADPH [cytosol] + O2 [cytosol] + 1.177e-05 prot_P29474 [extracellular] → H2O [cytosol] + N-(omega)-hydroxyarginine [cytosol] + NADP+ [cytosol]. (No1), encoded by NOS3.
- H2O [cytosol] + N-(omega)-hydroxyarginine [cytosol] + NADP+ [cytosol] + 6.5669e-06 prot_P29474 [extracellular] → arginine [cytosol] + H+ [cytosol] + NADPH [cytosol] + O2 [cytosol]. (reversible) (No1), encoded by NOS3.
- arginine [cytosol] + 2 NADPH [cytosol] + 2 O2 [cytosol] + 2.354e-05 prot_P29474 [extracellular] → citrulline [cytosol] + 2 H2O [cytosol] + 2 NADP+ [cytosol] + NO [cytosol]. L-Arginine, NADPH:Oxygen Oxidoreductase (Nitric-Oxide-Forming) (No1), encoded by NOS3.
- 4-aminobutyrate [cytosol] + ATP [cytosol] + histidine [cytosol] + 5.9577e-05 prot_A5YM72 [extracellular] → AMP [cytosol] + 2 H+ [cytosol] + homocarnosine [cytosol] + PPi [cytosol]. (No1), encoded by CARNS1.
- H+ [cytosol] + H2O [cytosol] + homocarnosine [cytosol] + 4.4803e-06 prot_Q96KP4 [extracellular] → 4-aminobutyrate [cytosol] + histidine [cytosol]. (No1), encoded by CNDP2.
- ADP + creatine-phosphate + H+ → pmet_HMR_8427 in the mitochondria. (arm), encoded by CKB or CKMT1A or CKMT1B.
- pmet_HMR_8427 [mitochondria] + 5.7475e-07 prot_P12277 [extracellular] → ATP [mitochondria] + creatine [mitochondria]. (No1), encoded by CKB.
- ATP + creatine → pmet_HMR_8427_REV in the mitochondria. (reversible) (arm), encoded by CKB or CKMT1A or CKMT1B.
- 6.6613e-07 prot_P12277 [extracellular] + pmet_HMR_8427_REV [mitochondria] → ADP [mitochondria] + creatine-phosphate [mitochondria] + H+ [mitochondria]. (reversible) (No1), encoded by CKB.
- 6.6613e-07 prot_P12532 [extracellular] + pmet_HMR_8427_REV [mitochondria] → ADP [mitochondria] + creatine-phosphate [mitochondria] + H+ [mitochondria]. (reversible) (No2), encoded by CKMT1A.
- pmet_HMR_8427 [mitochondria] + 5.7475e-07 prot_P12532 [extracellular] → ATP [mitochondria] + creatine [mitochondria]. (No2), encoded by CKMT1A.

Genes: AZIN2, ALDH4A1, OAT, ARG2, PYCR3, PYCR2, PYCR1, PRODH, ALDH18A1, CA5B, NOS3, AMD1, SRM, SMS, ODC1, AOC1, AGMAT, CARNS1, CNDP2, P4HA2, P4HA1, GOT1, GOT2, MTAP, SAT1, SAT2, SMOX, PAOX, DHPS, NAGS, ACY1, CKB, CKMT1A, CKMT1B, MAOB, MAOA, ALDH3A2, ALDH2, ALDH1B1, ALDH9A1, ALDH7A1

Subsystem: Arginine and proline metabolism